Heme Biosynthesis in an organism or community that the file does not name
Subsystem of iAT_PLT_636 (SBRG/bigg_models_data), a genome-scale metabolic model of an organism or community that the file does not name. It holds 9 reactions and 7 genes.

1. Porphobilinogen synthase, EC 4.2.1.24
   2 5-Amino-4-oxopentanoate cytosol → 2 H2O cytosol + H+ cytosol + Porphobilinogen cytosol  (cytosol)
   Genes: 210

2. Uroporphyrinogen decarboxylase (uroporphyrinogen III), EC 4.1.1.37
   4 H+ cytosol + Uroporphyrinogen III cytosol → Coproporphyrinogen III cytosol + 4 CO2 cytosol  (cytosol)
   Genes: 7389

3. Coproporphyrinogen oxidase (O2 required), EC 1.3.3.3
   2 H+ cytosol + Coproporphyrinogen III cytosol + O2 cytosol → Protoporphyrinogen IX cytosol + 2 CO2 cytosol + 2 H2O cytosol  (cytosol)
   Genes: 1371

4. Protoporphyrinogen IX mitochondrial transport
   Protoporphyrinogen IX cytosol [cytosol] ⇌ Protoporphyrinogen IX mitochondria [mitochondrion]

5. Protoporphyrinogen oxidase  mitochondrial, EC 1.3.3.4
   3 O2 mitochondria + 2 Protoporphyrinogen IX mitochondria → 6 H2O mitochondria + 2 Protoporphyrin mitochondria  (mitochondrion)
   Genes: 5498

6. Ferrochelatase  mitochondrial, EC 4.99.1.1
   Protoporphyrin mitochondria + Fe2+ → 2 H+ mitochondria + Protoheme mitochondria  (mitochondrion)
   Genes: 2235

7. Hydroxymethylbilane synthase, EC 2.5.1.61, 4.3.1.8
   4 Porphobilinogen cytosol + H2O cytosol → 4 Ammonium cytosol + Hydroxymethylbilane cytosol  (cytosol)
   Genes: 3145

8. Uroporphyrinogen-III synthase, EC 4.2.1.75
   Hydroxymethylbilane cytosol → Uroporphyrinogen III cytosol + H2O cytosol  (cytosol)
   Genes: 7390

9. 5 Aminolevulinate mitochondrial transport
   5-Amino-4-oxopentanoate cytosol [cytosol] ⇌ 5-Amino-4-oxopentanoate mitochondria [mitochondrion]